Cardiolipin Biosynthesis CL(15:0/18:0/i-20:0/a-21:0) (PW305552)

Organism: Mus musculus
Category: Metabolic
Propagated by homology from PW223577

Reactions among these elements:
1. Dihydroxyacetone phosphate + NADH => Glycerol 3-phosphate + NAD; catalysed by Glycerol-3-phosphate dehydrogenase [NAD(+)], cytoplasmic (Gpd1)
2. CDP-DG(15:0/15:0) + Glycerol 3-phosphate => PGP(15:0/15:0) + Cytidine monophosphate; catalysed by CDP-diacylglycerol--glycerol-3-phosphate 3-phosphatidyltransferase, mitochondrial

Proteins:
Glycerol-3-phosphate dehydrogenase [NAD(+)], cytoplasmic (Gpd1, P13707); Glycerol-3-phosphate dehydrogenase [NAD(+)], cytoplasmic (Gpd1, Q5DTS5); 1-Acyl-sn-glycerol-3-phosphate acyltransferase epsilon (Agpat5, Q9D1E8); 1-acyl-sn-glycerol-3-phosphate acyltransferase epsilon (Agpat5, Q8CGN6); Phosphatidate cytidylyltransferase 2 (Cds2, Q99L43); Phosphatidate cytidylyltransferase 2 (Cds2, Q6NSU1); CDP-diacylglycerol--glycerol-3-phosphate 3-phosphatidyltransferase, mitochondrial (Pgs1, Q8BHF7); CDP-diacylglycerol--glycerol-3-phosphate 3-phosphatidyltransferase, mitochondrial (Pgs1, Q8R4R7); Phosphatidylglycerophosphatase and protein-tyrosine phosphatase 1 (Ptpmt1, Q66GT5); Phosphatidylglycerophosphatase and protein-tyrosine phosphatase 1 (Ptpmt1, Q9D622); Glycerol-3-phosphate acyltransferase; Cardiolipin synthase

Genes in the diagram:
Gpam, Crls1

Metabolites:
CDP-DG(15:0/15:0); Coenzyme A; Cytidine monophosphate; Cytidine triphosphate; Dihydroxyacetone phosphate; Glycerol 3-phosphate; Hydrogen Ion; LysoPA(15:0/0:0); NAD; NADH; Oleoyl-CoA; PA(15:0/15:0); PG(16:0/16:0); PGP(15:0/15:0); Phosphate; Pyrophosphate; Tetradecanoyl-CoA ; Water

Summary:
Cardiolipin (CL) is an important component of the inner mitochondrial membrane where it constitutes about 20% of the total lipid composition. It is essential for the optimal function of numerous enzymes that are involved in mitochondrial energy metabolism (Wikipedia). Cardiolipin biosynthesis occurs mainly in the mitochondria, but there also exists an alternative synthesis route for CDP-diacylglycerol that takes place in the endoplasmic reticulum. This second route may supplement this pathway. All membrane-localized enzymes are coloured dark green in the image. First, dihydroxyacetone phosphate (or glycerone phosphate) from glycolysis is used by the cytosolic enzyme glycerol-3-phosphate dehydrogenase [NAD(+)] to synthesize sn-glycerol 3-phosphate. Second, the mitochondrial outer membrane enzyme glycerol-3-phosphate acyltransferase esterifies an acyl-group to the sn-1 position of sn-glycerol 3-phosphate to form 1-acyl-sn-glycerol 3-phosphate (lysophosphatidic acid or LPA). Third, the enzyme 1-acyl-sn-glycerol-3-phosphate acyltransferase converts LPA into phosphatidic acid (PA or 1,2-diacyl-sn-glycerol 3-phosphate) by esterifying an acyl-group to the sn-2 position of the glycerol backbone. PA is then transferred to the inner mitochondrial membrane to continue cardiolipin synthesis. Fourth, magnesium-dependent phosphatidate cytidylyltransferase catalyzes the conversion of PA into CDP-diacylglycerol. Fifth, CDP-diacylglycerol--glycerol-3-phosphate 3-phosphatidyltransferase synthesizes phosphatidylglycerophosphate (PGP). Sixth, phosphatidylglycerophosphatase and protein-tyrosine phosphatase dephosphorylates PGP to form phosphatidylglycerol (PG). Last, cardiolipin synthase catalyzes the synthesis of cardiolipin by transferring a phosphatidyl group from a second CDP-diacylglycerol to PG. It requires a divalent metal cation cofactor.